Cyanoamino acid metabolism in an organism or community that the file does not name
Subsystem of 1496.2748.PATRIC.KEGGprot.bhi (csbl/cdifficile_diet_interactions), a genome-scale metabolic model of an organism or community that the file does not name. It holds 5 reactions and 6 genes.
The model file names no subsystems; reactions are grouped by the subsystem or pathway that their identifiers have in BiGG, VMH, KEGG or MetaCyc, so a group may be only a fragment of its pathway.
The model names genes by KEGG entries, such as hpaz:K756_11830. These are probably homologs, not this organism's own genes.

1. (5-Glutamyl)-peptide:amino-acid 5-glutamyltransferase, EC 2.3.2.2
   L-3-Cyanoalanine + L-Glutamate <=> gamma-Glutamyl-beta-cyanoalanine + H2O  (cytosol)
   Genes: hpaz:K756_11830 or cdf:CD630_15340

2. alpha-Aminopropiononitrile aminohydrolase, EC 3.5.5.1
   alpha-Aminopropiononitrile + 2 H2O + H+ <=> D-Alanine + NH3  (cytosol)
   Genes: cdc:CD196_2686 or lrs:PX52LOC_04805

3. gamma-Amino-gamma-cyanobutanoate aminohydrolase, EC 3.5.5.1
   4-Amino-4-cyanobutanoic acid + 2 H2O <=> D-Glutamate + NH3  (cytosol)
   Genes: cdc:CD196_2686 or lrs:PX52LOC_04805

4. (R)-Prunasin beta-D-glucohydrolase, EC 3.2.1.118
   H2O + (R)-Prunasin <=> Mandelonitrile + ALPHA-D-GLUCOSE  (cytosol)
   Genes: noa:BKM31_32915 or now:GBF35_11770

5. amygdalin beta-glucosidase, EC 3.2.1.117
   (R)-Prunasin + ALPHA-D-GLUCOSE <=> (R)-Amygdalin + H2O  (cytosol)
   Genes: noa:BKM31_32915 or now:GBF35_11770